Mus musculus (SchroederLabWSU/ecMMU1868-TPS): Transport, lysosomal (part 4 of 4)
Organism: Mus musculus
335 reactions and 26 genes.

170. V-Type ATPase, H+ Transporting, Lysosomal (ATPasel_1_EXP_86)
   Adenosine Triphosphate [cytoplasm] + Water [cytoplasm] + 0.851869 prot_A0A0A6YVU0 [cytoplasm] + 0.427427 prot_A0A0N4SVE1 [cytoplasm] + 0.789386 prot_A0A0N4SW07 [cytoplasm] + 0.187448 prot_A0A2I3BQD9 [cytoplasm] + 0.848412 prot_B0LAC8 [cytoplasm] + 0.434445 prot_D3YZ23 [cytoplasm] + 1.48581 prot_P57746 [cytoplasm] + 0.718314 prot_Q3U7E0 [cytoplasm] => Adenosine Diphosphate [cytoplasm] + Proton [lysosome] + Orthophosphate [cytoplasm]
   Genes: Atp6v1d and Atp6v1f and Atp6v1g1 and Atp6v1h and Atp6v1e1 and Atp6v1a and Atp6v1b2 and Atp6v1c1

171. V-Type ATPase, H+ Transporting, Lysosomal (ATPasel_1_EXP_87)
   Adenosine Triphosphate [cytoplasm] + Water [cytoplasm] + 0.851869 prot_A0A0A6YVU0 [cytoplasm] + 0.427427 prot_A0A0N4SVE1 [cytoplasm] + 0.789386 prot_A0A0N4SW07 [cytoplasm] + 1.21676 prot_A0A0U1RNU9 [cytoplasm] + 0.574232 prot_A0A1Y7VLG0 [cytoplasm] + 0.434445 prot_D3YZ23 [cytoplasm] + 1.48581 prot_P57746 [cytoplasm] + 0.718314 prot_Q3U7E0 [cytoplasm] => Adenosine Diphosphate [cytoplasm] + Proton [lysosome] + Orthophosphate [cytoplasm]
   Genes: Atp6v1d and Atp6v1f and Atp6v1e1 and Atp6v1c2 and Atp6v1b1 and Atp6v1a and Atp6v1h and Atp6v1g1

172. V-Type ATPase, H+ Transporting, Lysosomal (ATPasel_1_EXP_88)
   Adenosine Triphosphate [cytoplasm] + Water [cytoplasm] + 0.271337 prot_A0A0A6YVU0 [cytoplasm] + 0.136144 prot_A0A0N4SVE1 [cytoplasm] + 0.182904 prot_A0A1Y7VLG0 [cytoplasm] + 0.270236 prot_B0LAC8 [cytoplasm] + 0.18162 prot_B0V2H4 [cytoplasm] + 0.138379 prot_D3YZ23 [cytoplasm] + 0.473259 prot_P57746 [cytoplasm] + 0.43886 prot_Q9D593 [cytoplasm] => Adenosine Diphosphate [cytoplasm] + Proton [lysosome] + Orthophosphate [cytoplasm]
   Genes: Atp6v1d and Atp6v1h and Atp6v1f and Atp6v1g2 and Atp6v1c2 and Atp6v1e2 and Atp6v1a and Atp6v1b2

173. V-Type ATPase, H+ Transporting, Lysosomal (ATPasel_1_EXP_89)
   Adenosine Triphosphate [cytoplasm] + Water [cytoplasm] + 0.91529 prot_A0A0A6YVU0 [cytoplasm] + 0.459249 prot_A0A0N4SVE1 [cytoplasm] + 0.848156 prot_A0A0N4SW07 [cytoplasm] + 1.30735 prot_A0A0U1RNU9 [cytoplasm] + 0.616984 prot_A0A1Y7VLG0 [cytoplasm] + 0.612651 prot_B0V2H4 [cytoplasm] + 0.46679 prot_D3YZ23 [cytoplasm] + 1.59643 prot_P57746 [cytoplasm] => Adenosine Diphosphate [cytoplasm] + Proton [lysosome] + Orthophosphate [cytoplasm]
   Genes: Atp6v1d and Atp6v1f and Atp6v1e1 and Atp6v1c2 and Atp6v1g2 and Atp6v1b1 and Atp6v1a and Atp6v1h

174. V-Type ATPase, H+ Transporting, Lysosomal (ATPasel_1_EXP_9)
   Adenosine Triphosphate [cytoplasm] + Water [cytoplasm] + 0.00308999 prot_A0A0A0MQI2 [cytoplasm] + 0.0196684 prot_A0A494BAP5 [cytoplasm] + 0.00772151 prot_B1AWC2 [cytoplasm] + 0.0134366 prot_D6RFN1 [cytoplasm] + 0.0273191 prot_P63082 [cytoplasm] => Adenosine Diphosphate [cytoplasm] + Proton [lysosome] + Orthophosphate [cytoplasm]
   Genes: Atp6v0b and Atp6v0c and Atp6v0e and Tcirg1 and Atp6v0d2

175. V-Type ATPase, H+ Transporting, Lysosomal (ATPasel_1_EXP_90)
   Adenosine Triphosphate [cytoplasm] + Water [cytoplasm] + 0.271337 prot_A0A0A6YVU0 [cytoplasm] + 0.136144 prot_A0A0N4SVE1 [cytoplasm] + 0.387562 prot_A0A0U1RNU9 [cytoplasm] + 0.0597058 prot_A0A2I3BQD9 [cytoplasm] + 0.138379 prot_D3YZ23 [cytoplasm] + 0.473259 prot_P57746 [cytoplasm] + 0.229364 prot_Q8BMC1 [cytoplasm] + 0.43886 prot_Q9D593 [cytoplasm] => Adenosine Diphosphate [cytoplasm] + Proton [lysosome] + Orthophosphate [cytoplasm]
   Genes: Atp6v1d and Atp6v1f and Atp6v1b1 and Atp6v1e2 and Atp6v1g3 and Atp6v1h and Atp6v1a and Atp6v1c1

176. V-Type ATPase, H+ Transporting, Lysosomal (ATPasel_1_EXP_91)
   Adenosine Triphosphate [cytoplasm] + Water [cytoplasm] + 0.91529 prot_A0A0A6YVU0 [cytoplasm] + 0.459249 prot_A0A0N4SVE1 [cytoplasm] + 0.848156 prot_A0A0N4SW07 [cytoplasm] + 1.30735 prot_A0A0U1RNU9 [cytoplasm] + 0.201403 prot_A0A2I3BQD9 [cytoplasm] + 0.46679 prot_D3YZ23 [cytoplasm] + 1.59643 prot_P57746 [cytoplasm] + 0.773706 prot_Q8BMC1 [cytoplasm] => Adenosine Diphosphate [cytoplasm] + Proton [lysosome] + Orthophosphate [cytoplasm]
   Genes: Atp6v1d and Atp6v1f and Atp6v1b1 and Atp6v1g3 and Atp6v1e1 and Atp6v1c1 and Atp6v1a and Atp6v1h

177. V-Type ATPase, H+ Transporting, Lysosomal (ATPasel_1_EXP_92)
   Adenosine Triphosphate [cytoplasm] + Water [cytoplasm] + 0.271337 prot_A0A0A6YVU0 [cytoplasm] + 0.136144 prot_A0A0N4SVE1 [cytoplasm] + 0.387562 prot_A0A0U1RNU9 [cytoplasm] + 0.182904 prot_A0A1Y7VLG0 [cytoplasm] + 0.138379 prot_D3YZ23 [cytoplasm] + 0.473259 prot_P57746 [cytoplasm] + 0.229364 prot_Q8BMC1 [cytoplasm] + 0.43886 prot_Q9D593 [cytoplasm] => Adenosine Diphosphate [cytoplasm] + Proton [lysosome] + Orthophosphate [cytoplasm]
   Genes: Atp6v1d and Atp6v1h and Atp6v1f and Atp6v1g3 and Atp6v1c2 and Atp6v1b1 and Atp6v1e2 and Atp6v1a

178. V-Type ATPase, H+ Transporting, Lysosomal (ATPasel_1_EXP_93)
   Adenosine Triphosphate [cytoplasm] + Water [cytoplasm] + 0.91529 prot_A0A0A6YVU0 [cytoplasm] + 0.459249 prot_A0A0N4SVE1 [cytoplasm] + 0.848156 prot_A0A0N4SW07 [cytoplasm] + 1.30735 prot_A0A0U1RNU9 [cytoplasm] + 0.201403 prot_A0A2I3BQD9 [cytoplasm] + 0.46679 prot_D3YZ23 [cytoplasm] + 1.59643 prot_P57746 [cytoplasm] + 0.773706 prot_Q8BMC1 [cytoplasm] => Adenosine Diphosphate [cytoplasm] + Proton [lysosome] + Orthophosphate [cytoplasm]
   Genes: Atp6v1d and Atp6v1h and Atp6v1f and Atp6v1e1 and Atp6v1b1 and Atp6v1a and Atp6v1g3 and Atp6v1c1

179. V-Type ATPase, H+ Transporting, Lysosomal (ATPasel_1_EXP_94)
   Adenosine Triphosphate [cytoplasm] + Water [cytoplasm] + 0.271337 prot_A0A0A6YVU0 [cytoplasm] + 0.136144 prot_A0A0N4SVE1 [cytoplasm] + 0.0597058 prot_A0A2I3BQD9 [cytoplasm] + 0.270236 prot_B0LAC8 [cytoplasm] + 0.138379 prot_D3YZ23 [cytoplasm] + 0.473259 prot_P57746 [cytoplasm] + 0.229364 prot_Q8BMC1 [cytoplasm] + 0.43886 prot_Q9D593 [cytoplasm] => Adenosine Diphosphate [cytoplasm] + Proton [lysosome] + Orthophosphate [cytoplasm]
   Genes: Atp6v1d and Atp6v1h and Atp6v1f and Atp6v1g3 and Atp6v1e2 and Atp6v1c1 and Atp6v1a and Atp6v1b2

180. V-Type ATPase, H+ Transporting, Lysosomal (ATPasel_1_EXP_95)
   Adenosine Triphosphate [cytoplasm] + Water [cytoplasm] + 0.851869 prot_A0A0A6YVU0 [cytoplasm] + 0.427427 prot_A0A0N4SVE1 [cytoplasm] + 0.789386 prot_A0A0N4SW07 [cytoplasm] + 1.21676 prot_A0A0U1RNU9 [cytoplasm] + 0.187448 prot_A0A2I3BQD9 [cytoplasm] + 0.434445 prot_D3YZ23 [cytoplasm] + 1.48581 prot_P57746 [cytoplasm] + 0.718314 prot_Q3U7E0 [cytoplasm] => Adenosine Diphosphate [cytoplasm] + Proton [lysosome] + Orthophosphate [cytoplasm]
   Genes: Atp6v1d and Atp6v1f and Atp6v1e1 and Atp6v1b1 and Atp6v1a and Atp6v1h and Atp6v1g1 and Atp6v1c1

181. V-Type ATPase, H+ Transporting, Lysosomal (ATPasel_1_EXP_96)
   Adenosine Triphosphate [cytoplasm] + Water [cytoplasm] + 0.271337 prot_A0A0A6YVU0 [cytoplasm] + 0.136144 prot_A0A0N4SVE1 [cytoplasm] + 0.387562 prot_A0A0U1RNU9 [cytoplasm] + 0.182904 prot_A0A1Y7VLG0 [cytoplasm] + 0.18162 prot_B0V2H4 [cytoplasm] + 0.138379 prot_D3YZ23 [cytoplasm] + 0.473259 prot_P57746 [cytoplasm] + 0.43886 prot_Q9D593 [cytoplasm] => Adenosine Diphosphate [cytoplasm] + Proton [lysosome] + Orthophosphate [cytoplasm]
   Genes: Atp6v1d and Atp6v1f and Atp6v1g2 and Atp6v1c2 and Atp6v1b1 and Atp6v1e2 and Atp6v1h and Atp6v1a

182. V-Type ATPase, H+ Transporting, Lysosomal (ATPasel_1_EXP_97)
   Adenosine Triphosphate [cytoplasm] + Water [cytoplasm] + 1.58785 prot_A0A0A6YVU0 [cytoplasm] + 0.796705 prot_A0A0N4SVE1 [cytoplasm] + 1.47138 prot_A0A0N4SW07 [cytoplasm] + 0.349394 prot_A0A2I3BQD9 [cytoplasm] + 1.5814 prot_B0LAC8 [cytoplasm] + 0.809787 prot_D3YZ23 [cytoplasm] + 2.76948 prot_P57746 [cytoplasm] + 1.34222 prot_Q8BMC1 [cytoplasm] => Adenosine Diphosphate [cytoplasm] + Proton [lysosome] + Orthophosphate [cytoplasm]
   Genes: Atp6v1d and Atp6v1f and Atp6v1h and Atp6v1e1 and Atp6v1c1 and Atp6v1a and Atp6v1g3 and Atp6v1b2

183. V-Type ATPase, H+ Transporting, Lysosomal (ATPasel_1_EXP_98)
   Adenosine Triphosphate [cytoplasm] + Water [cytoplasm] + 0.271337 prot_A0A0A6YVU0 [cytoplasm] + 0.136144 prot_A0A0N4SVE1 [cytoplasm] + 0.182904 prot_A0A1Y7VLG0 [cytoplasm] + 0.270236 prot_B0LAC8 [cytoplasm] + 0.18162 prot_B0V2H4 [cytoplasm] + 0.138379 prot_D3YZ23 [cytoplasm] + 0.473259 prot_P57746 [cytoplasm] + 0.43886 prot_Q9D593 [cytoplasm] => Adenosine Diphosphate [cytoplasm] + Proton [lysosome] + Orthophosphate [cytoplasm]
   Genes: Atp6v1d and Atp6v1f and Atp6v1c2 and Atp6v1g2 and Atp6v1e2 and Atp6v1h and Atp6v1a and Atp6v1b2

184. V-Type ATPase, H+ Transporting, Lysosomal (ATPasel_1_EXP_99)
   Adenosine Triphosphate [cytoplasm] + Water [cytoplasm] + 0.271337 prot_A0A0A6YVU0 [cytoplasm] + 0.136144 prot_A0A0N4SVE1 [cytoplasm] + 0.387562 prot_A0A0U1RNU9 [cytoplasm] + 0.0597058 prot_A0A2I3BQD9 [cytoplasm] + 0.18162 prot_B0V2H4 [cytoplasm] + 0.138379 prot_D3YZ23 [cytoplasm] + 0.473259 prot_P57746 [cytoplasm] + 0.43886 prot_Q9D593 [cytoplasm] => Adenosine Diphosphate [cytoplasm] + Proton [lysosome] + Orthophosphate [cytoplasm]
   Genes: Atp6v1d and Atp6v1f and Atp6v1g2 and Atp6v1b1 and Atp6v1e2 and Atp6v1h and Atp6v1a and Atp6v1c1

185. CoA transport in lysosome via diffusion (COAtl)
   Coenzyme A [cytoplasm] => Coenzyme A [lysosome]

186. CoA transport in lysosome via diffusion (reversible) (COAtl_REV)
   Coenzyme A [lysosome] => Coenzyme A [cytoplasm]

187. Chondroitin sulfate A transport, extracellular to lysosome (CSPG_Atly)
   Chondroitin Sulfate A (GalNac4S-Glca) Proteoglycan [extracellular] => Chondroitin Sulfate A (GalNac4S-Glca) Proteoglycan [lysosome]

188. Chondroitin sulfate B transport, extracellular to lysosome (CSPG_Btly)
   Chondroitin Sulfate B / Dermatan Sulfate (Idoa2S-GalNac4S) Proteoglycan [extracellular] => Chondroitin Sulfate B / Dermatan Sulfate (Idoa2S-GalNac4S) Proteoglycan [lysosome]

189. Chondroitin sulfate C transport, extracellular to lysosome (CSPG_Ctly)
   Chondroitin Sulfate C (GalNac6S-Glca) Proteoglycan [extracellular] => Chondroitin Sulfate C (GalNac6S-Glca) Proteoglycan [lysosome]

190. Chondroitin sulfate D transport, extracellular to lysosome (CSPG_Dtly)
   Chondroitin Sulfate D (GlcNac6S-Glca2S) Proteoglycan [extracellular] => Chondroitin Sulfate D (GlcNac6S-Glca2S) Proteoglycan [lysosome]

191. Chondroitin sulfate E transport, extracellular to lysosome (CSPG_Etly)
   Chondroitin Sulfate E (GalNac4,6Dis-Glca) Proteoglycan [extracellular] => Chondroitin Sulfate E (GalNac4,6Dis-Glca) Proteoglycan [lysosome]

192. L-fucose efflux from lysosome (FUCtly)
   L-Fucose [lysosome] => L-Fucose [cytoplasm]

193. Galactose efflux from lysosome (GALtly)
   D-Galactose [lysosome] => D-Galactose [cytoplasm]

194. Transport of Gd3, Lysosomal (GD3tlc)
   Gd3 [lysosome] => Gd3 [cytoplasm]

195. Glucose efflux from lysosome (GLCtly)
   D-Glucose [lysosome] => D-Glucose [cytoplasm]

196. Glutamate transport, lysosomal (GLUt7l)
   L-Glutamate [lysosome] => L-Glutamate [cytoplasm]

197. Hydrogen peroxide lysosomal transport via diffusion (H2O2tly)
   Hydrogen Peroxide [cytoplasm] => Hydrogen Peroxide [lysosome]

198. Hydrogen peroxide lysosomal transport via diffusion (reversible) (H2O2tly_REV)
   Hydrogen Peroxide [lysosome] => Hydrogen Peroxide [cytoplasm]

199. H2O transport, lysosomal (H2Otly)
   Water [cytoplasm] => Water [lysosome]

200. H2O transport, lysosomal (reversible) (H2Otly_REV)
   Water [lysosome] => Water [cytoplasm]

201. Hyaluronan transport, extracellular to lysosome (HAtly), EC 3.2.1.35
   Hyaluronan [extracellular] => Hyaluronan [lysosome]

202. HMR 7711 (HMR_7711)
   Adenosine Monophosphate [cytoplasm] => Adenosine Monophosphate [lysosome]

203. HMR 7711 (reversible) (HMR_7711_REV)
   Adenosine Monophosphate [lysosome] => Adenosine Monophosphate [cytoplasm]

204. Heparan sulfate transport, extracellular to lysosome (HSPGtly)
   Heparan Sulfate Proteoglycan [extracellular] => Heparan Sulfate Proteoglycan [lysosome]

205. Keratan sulfate II (core 2) transport, extracellular to lysosome (KSII_CORE2tly)
   Keratan Sulfate Ii (Core 2-Linked) [extracellular] => Keratan Sulfate Ii (Core 2-Linked) [lysosome]

206. Keratan sulfate II (core 4) transport, extracellular to lysosome (KSII_CORE4tly)
   Keratan Sulfate Ii (Core 4-Linked) [extracellular] => Keratan Sulfate Ii (Core 4-Linked) [lysosome]

207. Keratan sulfate I transport, extracellular to lysosome (KSItly)
   Keratan Sulfate I [extracellular] => Keratan Sulfate I [lysosome]

208. Mannose efflux from lysosome (MANtly)
   D-Mannose [lysosome] => D-Mannose [cytoplasm]

209. N2m2nmasn transport, extracellular to lysosome (N2M2NMASNtly)
   N-Acetyl-Beta-D-Glucosaminyl-1,2-Alpha-D-Mannosyl-1,3-(N-Acetyl-Beta-D-Glucosaminyl-1,2-Alpha-D-Mannosyl-1,6)-(N-Acetyl-Beta-D-Glucosaminyl-1,4)-Beta-D-Mannosyl-1,4-N-Acetyl-Beta-D-Glucosaminyl-R [extracellular] => N-Acetyl-Beta-D-Glucosaminyl-1,2-Alpha-D-Mannosyl-1,3-(N-Acetyl-Beta-D-Glucosaminyl-1,2-Alpha-D-Mannosyl-1,6)-(N-Acetyl-Beta-D-Glucosaminyl-1,4)-Beta-D-Mannosyl-1,4-N-Acetyl-Beta-D-Glucosaminyl-R [lysosome]

210. S2l2fn2m2masn transport, extracellular to lysosome (S2L2FN2M2MASNtly)
   Pa6 [extracellular] => Pa6 [lysosome]

211. S2l2n2m2masn transport, extracellular to lysosome (S2L2N2M2MASNtly)
   De-Fuc Form Of Pa6 [extracellular] => De-Fuc Form Of Pa6 [lysosome]

212. Trihexosyl Ceramide Transport, Lysosomal (THCRMtl)
   Trihexosyl Ceramide [cytoplasm] => Trihexosyl Ceramide [lysosome]

213. Xylose efflux from lysosome (XYLtly)
   Aldehydo-D-Xylose [lysosome] => Aldehydo-D-Xylose [cytoplasm]

214. Vesicular transport (r1052)
   Cholesterol [lysosome] => Cholesterol [cytoplasm]

215. Facilitated diffusion (r1150)
   Orthophosphate [lysosome] => Orthophosphate [cytoplasm]

216. Vesicular transport (r1299)
   Gamma-Linolenate [cytoplasm] => Gamma-Linolenate [lysosome]

217. Vesicular transport (r1298)
   Gamma-Linolenate [lysosome] => Gamma-Linolenate [endoplasmic_reticulum]

218. Vesicular transport (r1304)
   Hexadecenoate (N-C16:1) [cytoplasm] => Hexadecenoate (N-C16:1) [lysosome]

219. Vesicular transport (r1365)
   Alpha-Linolenate [cytoplasm] => Alpha-Linolenate [lysosome]

220. Vesicular transport (r1364)
   Alpha-Linolenate [lysosome] => Alpha-Linolenate [endoplasmic_reticulum]

221. Vesicular transport (r1368)
   Dihomo-Gamma-Linolenate [cytoplasm] => Dihomo-Gamma-Linolenate [lysosome]

222. Vesicular transport (r1367)
   Dihomo-Gamma-Linolenate [lysosome] => Dihomo-Gamma-Linolenate [endoplasmic_reticulum]

223. 10-Formyltetrahydrofolate lysosomal transport via diffusion (10FTHFtl)
   10-Formyltetrahydrofolate [cytoplasm] => 10-Formyltetrahydrofolate [lysosome]

224. 10-Formyltetrahydrofolate lysosomal transport via diffusion (reversible) (10FTHFtl_REV)
   10-Formyltetrahydrofolate [lysosome] => 10-Formyltetrahydrofolate [cytoplasm]

225. 4-aminobutyrate reversible transport in via proton symport (lysosome) (ABUTt2rL)
   4-Aminobutanoate [lysosome] + Proton [lysosome] + 22.24 prot_Q8K4D3 [cytoplasm] => 4-Aminobutanoate [cytoplasm] + Proton [cytoplasm]
   Genes: Slc36a1

226. 4-aminobutyrate reversible transport in via proton symport (lysosome) (reversible) (ABUTt2rL_REV)
   4-Aminobutanoate [cytoplasm] + Proton [cytoplasm] + 22.24 prot_Q8K4D3 [cytoplasm] => 4-Aminobutanoate [lysosome] + Proton [lysosome]
   Genes: Slc36a1

227. Acgagbside hs intracellular transport (ACGAGBSIDEtl)
   Alpha-GalNac-Globoside [cytoplasm] => Alpha-GalNac-Globoside [lysosome]

228. Acgagbside hs intracellular transport (reversible) (ACGAGBSIDEtl_REV)
   Alpha-GalNac-Globoside [lysosome] => Alpha-GalNac-Globoside [cytoplasm]

229. Acgbgbside hs intracellular transport (ACGBGBSIDEtl)
   Beta-GalNac-Globoside [cytoplasm] => Beta-GalNac-Globoside [lysosome]

230. Acgbgbside hs intracellular transport (reversible) (ACGBGBSIDEtl_REV)
   Beta-GalNac-Globoside [lysosome] => Beta-GalNac-Globoside [cytoplasm]

231. N-acetylneuraminate transport into lysososme (ACNAMlt)
   N-Acetylneuraminate [cytoplasm] + Proton [cytoplasm] + 1.41702 prot_Q8BN82 [cytoplasm] => N-Acetylneuraminate [lysosome] + Proton [lysosome]
   Genes: Slc17a5

232. N-acetylneuraminate transport into lysososme (reversible) (ACNAMlt_REV)
   N-Acetylneuraminate [lysosome] + Proton [lysosome] + 1.41702 prot_Q8BN82 [cytoplasm] => N-Acetylneuraminate [cytoplasm] + Proton [cytoplasm]
   Genes: Slc17a5

233. Adenosine facilated transport from lysosome (ADNtl)
   Adenosine [lysosome] + 13.2874 prot_Q99P65 [cytoplasm] => Adenosine [cytoplasm]
   Genes: Slc29a3

234. Adenosine facilated transport from lysosome (reversible) (ADNtl_REV)
   Adenosine [cytoplasm] + 13.2874 prot_Q99P65 [cytoplasm] => Adenosine [lysosome]
   Genes: Slc29a3

235. Choline phosphate intracellular transport (CHOLPtl)
   Choline Phosphate [cytoplasm] => Choline Phosphate [lysosome]

236. Choline phosphate intracellular transport (reversible) (CHOLPtl_REV)
   Choline Phosphate [lysosome] => Choline Phosphate [cytoplasm]

237. Intracellular Transport of Cervonic Acid, C22:6 N-3 (CRVNCtl)
   Cervonic Acid, C22:6 N-3 [lysosome] => Cervonic Acid, C22:6 N-3 [cytoplasm]

238. Intracellular Transport of Cervonic Acid, C22:6 N-3 (reversible) (CRVNCtl_REV)
   Cervonic Acid, C22:6 N-3 [cytoplasm] => Cervonic Acid, C22:6 N-3 [lysosome]

239. Cytidine facilated transport from lysosome (CYTDtl)
   Cytidine [lysosome] + 15.1225 prot_Q99P65 [cytoplasm] => Cytidine [cytoplasm]
   Genes: Slc29a3

240. Cytidine facilated transport from lysosome (reversible) (CYTDtl_REV)
   Cytidine [cytoplasm] + 15.1225 prot_Q99P65 [cytoplasm] => Cytidine [lysosome]
   Genes: Slc29a3

241. Dihydrofolate reversible lysosomal transport (DHFtl)
   7,8-Dihydrofolate [cytoplasm] => 7,8-Dihydrofolate [lysosome]

242. Dihydrofolate reversible lysosomal transport (reversible) (DHFtl_REV)
   7,8-Dihydrofolate [lysosome] => 7,8-Dihydrofolate [cytoplasm]

243. Digalside hs intracellular transport (DIGALSIDEtl)
   Digalactosylceramide [cytoplasm] => Digalactosylceramide [lysosome]

244. Digalside hs intracellular transport (reversible) (DIGALSIDEtl_REV)
   Digalactosylceramide [lysosome] => Digalactosylceramide [cytoplasm]

245. Dephospho-CoA transport from lysosome via diffusion (DPCOAtl)
   Dephospho Coenzyme A [lysosome] => Dephospho Coenzyme A [cytoplasm]

246. Dephospho-CoA transport from lysosome via diffusion (reversible) (DPCOAtl_REV)
   Dephospho Coenzyme A [cytoplasm] => Dephospho Coenzyme A [lysosome]

247. Formaldehyde transport via diffusion (lysosomall) (FALDtly)
   Formaldehyde [lysosome] => Formaldehyde [cytoplasm]

248. Formaldehyde transport via diffusion (lysosomall) (reversible) (FALDtly_REV)
   Formaldehyde [cytoplasm] => Formaldehyde [lysosome]

249. Galgluside hs intracellular transport (GALGLUSIDEtl)
   Galactosyl Glucosyl Ceramide [cytoplasm] => Galactosyl Glucosyl Ceramide [lysosome]

250. Galgluside hs intracellular transport (reversible) (GALGLUSIDEtl_REV)
   Galactosyl Glucosyl Ceramide [lysosome] => Galactosyl Glucosyl Ceramide [cytoplasm]

251. Galactocerebroside intracellular transport (GALSIDEtl)
   D-Galactosyl-N-Acylsphingosine [cytoplasm] => D-Galactosyl-N-Acylsphingosine [lysosome]

252. Galactocerebroside intracellular transport (reversible) (GALSIDEtl_REV)
   D-Galactosyl-N-Acylsphingosine [lysosome] => D-Galactosyl-N-Acylsphingosine [cytoplasm]

253. Globoside intracellular transport (GBSIDEtl)
   Globoside [cytoplasm] => Globoside [lysosome]

254. Globoside intracellular transport (reversible) (GBSIDEtl_REV)
   Globoside [lysosome] => Globoside [cytoplasm]

255. Transport of Gd1B (GD1Btl)
   Gd1B [cytoplasm] => Gd1B [lysosome]

256. Transport of Gd1B (reversible) (GD1Btl_REV)
   Gd1B [lysosome] => Gd1B [cytoplasm]

257. Glucuronate transport into lysososme (GLCURtly)
   D-Glucuronate [cytoplasm] + Proton [cytoplasm] + 1.17384 prot_Q8BN82 [cytoplasm] => D-Glucuronate [lysosome] + Proton [lysosome]
   Genes: Slc17a5

258. Glucuronate transport into lysososme (reversible) (GLCURtly_REV)
   D-Glucuronate [lysosome] + Proton [lysosome] + 1.17384 prot_Q8BN82 [cytoplasm] => D-Glucuronate [cytoplasm] + Proton [cytoplasm]
   Genes: Slc17a5

259. Guanosine facilated transport from lysosome (GSNtl)
   Guanosine [lysosome] + 27.2918 prot_Q99P65 [cytoplasm] => Guanosine [cytoplasm]
   Genes: Slc29a3

260. Guanosine facilated transport from lysosome (reversible) (GSNtl_REV)
   Guanosine [cytoplasm] + 27.2918 prot_Q99P65 [cytoplasm] => Guanosine [lysosome]
   Genes: Slc29a3

261. HMR 0769 (HMR_0769)
   D-Glucosyl-N-Acylsphingosine [cytoplasm] => D-Glucosyl-N-Acylsphingosine [lysosome]

262. HMR 0769 (reversible) (HMR_0769_REV)
   D-Glucosyl-N-Acylsphingosine [lysosome] => D-Glucosyl-N-Acylsphingosine [cytoplasm]

263. HMR 0831 (HMR_0831)
   Ganglioside Gm1 [cytoplasm] => Ganglioside Gm1 [lysosome]

264. HMR 0831 (reversible) (HMR_0831_REV)
   Ganglioside Gm1 [lysosome] => Ganglioside Gm1 [cytoplasm]

265. HMR 0913 (HMR_0913)
   Psychosine [cytoplasm] => Psychosine [lysosome]

266. HMR 0913 (reversible) (HMR_0913_REV)
   Psychosine [lysosome] => Psychosine [cytoplasm]

267. HMR 2087 (HMR_2087)
   4-Hydroxyestradiol [cytoplasm] => 4-Hydroxyestradiol [lysosome]

268. HMR 2087 (reversible) (HMR_2087_REV)
   4-Hydroxyestradiol [lysosome] => 4-Hydroxyestradiol [cytoplasm]

269. HMR 2090 (HMR_2090)
   17Beta-Estradiol-3,4-Semiquinone [cytoplasm] => 17Beta-Estradiol-3,4-Semiquinone [lysosome]

270. HMR 2090 (reversible) (HMR_2090_REV)
   17Beta-Estradiol-3,4-Semiquinone [lysosome] => 17Beta-Estradiol-3,4-Semiquinone [cytoplasm]

271. HMR 5249 (HMR_5249)
   Sphingomyelin [lysosome] => Sphingomyelin [endoplasmic_reticulum]

272. HMR 7198 (HMR_7198)
   Protein-Linked Serine Residue (Glycosaminoglycan Attachment Site) [lysosome] => Protein-Linked Serine Residue (Glycosaminoglycan Attachment Site) [endoplasmic_reticulum]

273. HMR 7198 (reversible) (HMR_7198_REV)
   Protein-Linked Serine Residue (Glycosaminoglycan Attachment Site) [endoplasmic_reticulum] => Protein-Linked Serine Residue (Glycosaminoglycan Attachment Site) [lysosome]

274. HMR 7199 (reversible) (HMR_7199_REV)
   Protein-Linked Serine Residue (Glycosaminoglycan Attachment Site) [lysosome] => Protein-Linked Serine Residue (Glycosaminoglycan Attachment Site) [cytoplasm]

275. HMR 7199 (HMR_7199)
   Protein-Linked Serine Residue (Glycosaminoglycan Attachment Site) [cytoplasm] => Protein-Linked Serine Residue (Glycosaminoglycan Attachment Site) [lysosome]

276. HMR 7715 (HMR_7715)
   Uridine-5'-Monophosphate [cytoplasm] => Uridine-5'-Monophosphate [lysosome]

277. HMR 7715 (reversible) (HMR_7715_REV)
   Uridine-5'-Monophosphate [lysosome] => Uridine-5'-Monophosphate [cytoplasm]

278. HMR 7720 (HMR_7720)
   Cytidine 5'-Monophosphate [cytoplasm] => Cytidine 5'-Monophosphate [lysosome]

279. HMR 7720 (reversible) (HMR_7720_REV)
   Cytidine 5'-Monophosphate [lysosome] => Cytidine 5'-Monophosphate [cytoplasm]

280. HMR 7724 (HMR_7724)
   Deoxythymidine-5'-Phosphate [cytoplasm] => Deoxythymidine-5'-Phosphate [lysosome]

281. HMR 7724 (reversible) (HMR_7724_REV)
   Deoxythymidine-5'-Phosphate [lysosome] => Deoxythymidine-5'-Phosphate [cytoplasm]

282. HMR 7727 (HMR_7727)
   Guanosine-5'-Monophosphate [cytoplasm] => Guanosine-5'-Monophosphate [lysosome]

283. HMR 7727 (reversible) (HMR_7727_REV)
   Guanosine-5'-Monophosphate [lysosome] => Guanosine-5'-Monophosphate [cytoplasm]

284. HMR 8588 (HMR_8588)
   Maltose [cytoplasm] => Maltose [lysosome]

285. HMR 8588 (reversible) (HMR_8588_REV)
   Maltose [lysosome] => Maltose [cytoplasm]

286. HMR 8590 (HMR_8590)
   Maltotriose [cytoplasm] => Maltotriose [lysosome]

287. HMR 8590 (reversible) (HMR_8590_REV)
   Maltotriose [lysosome] => Maltotriose [cytoplasm]

288. Iduronate transport into lysososme (IDOURtly)
   Proton [cytoplasm] + L-Iduronate [cytoplasm] + 1.17384 prot_Q8BN82 [cytoplasm] => Proton [lysosome] + L-Iduronate [lysosome]
   Genes: Slc17a5

289. Iduronate transport into lysososme (reversible) (IDOURtly_REV)
   Proton [lysosome] + L-Iduronate [lysosome] + 1.17384 prot_Q8BN82 [cytoplasm] => Proton [cytoplasm] + L-Iduronate [cytoplasm]
   Genes: Slc17a5

290. Methanol transporter, lysosome (MEOHtly)
   Methanol [cytoplasm] => Methanol [lysosome]

291. Methanol transporter, lysosome (reversible) (MEOHtly_REV)
   Methanol [lysosome] => Methanol [cytoplasm]

292. Nitrite transport in via proton symport, reversible (NO2t2r)
   Proton [extracellular] + Nitrite [extracellular] => Proton [cytoplasm] + Nitrite [cytoplasm]

293. Nitrite transport in via proton symport, reversible (reversible) (NO2t2r_REV)
   Proton [cytoplasm] + Nitrite [cytoplasm] => Proton [extracellular] + Nitrite [extracellular]

294. Fatty acid intracellular transport (Rtotaltl)
   0.0001 Total fatty acid [cytoplasm] => 0.0001 Total fatty acid [lysosome]

295. Fatty acid intracellular transport (reversible) (Rtotaltl_REV)
   0.0001 Total fatty acid [lysosome] => 0.0001 Total fatty acid [cytoplasm]

296. Sgalside hs intracellular transport (SGALSIDEtl)
   Sulfatide Galactocerebroside [cytoplasm] => Sulfatide Galactocerebroside [lysosome]

297. Sgalside hs intracellular transport (reversible) (SGALSIDEtl_REV)
   Sulfatide Galactocerebroside [lysosome] => Sulfatide Galactocerebroside [cytoplasm]

298. Sulfate transport (lysosome) (SO4tl)
   Sulfate [lysosome] => Sulfate [cytoplasm]

299. Sulfate transport (lysosome) (reversible) (SO4tl_REV)
   Sulfate [cytoplasm] => Sulfate [lysosome]

300. Sphingosine intracellular transport (SPHINGStl)
   Sphingosine [cytoplasm] => Sphingosine [lysosome]

301. Sphingosine intracellular transport (reversible) (SPHINGStl_REV)
   Sphingosine [lysosome] => Sphingosine [cytoplasm]

302. Sphingomyelin intracellular transport (SPHMYLNtl)
   Sphingomyelin [cytoplasm] => Sphingomyelin [lysosome]

303. Sphingomyelin intracellular transport (reversible) (SPHMYLNtl_REV)
   Sphingomyelin [lysosome] => Sphingomyelin [cytoplasm]

304. 5,6,7,8-Tetrahydrofolate transport, diffusion, lysosomal (THFtl)
   5,6,7,8-Tetrahydrofolate [cytoplasm] => 5,6,7,8-Tetrahydrofolate [lysosome]

305. 5,6,7,8-Tetrahydrofolate transport, diffusion, lysosomal (reversible) (THFtl_REV)
   5,6,7,8-Tetrahydrofolate [lysosome] => 5,6,7,8-Tetrahydrofolate [cytoplasm]

306. Thymidine facilated transport from lysosome (THYMDtl)
   28.2469 prot_Q99P65 [cytoplasm] + Thymidine [lysosome] => Thymidine [cytoplasm]
   Genes: Slc29a3

307. Thymidine facilated transport from lysosome (reversible) (THYMDtl_REV)
   28.2469 prot_Q99P65 [cytoplasm] + Thymidine [cytoplasm] => Thymidine [lysosome]
   Genes: Slc29a3

308. Intracellular Transport of Timnodonic Acid (TMNDNCtl)
   Timnodonic Acid C20:5, N-3 [lysosome] => Timnodonic Acid C20:5, N-3 [cytoplasm]

309. Intracellular Transport of Timnodonic Acid (reversible) (TMNDNCtl_REV)
   Timnodonic Acid C20:5, N-3 [cytoplasm] => Timnodonic Acid C20:5, N-3 [lysosome]

310. Udpacgal intracellular transport (UDPACGALtl)
   Uridine-5'-Diphosphate-N-Acetyl-D-Galactosamine [cytoplasm] => Uridine-5'-Diphosphate-N-Acetyl-D-Galactosamine [lysosome]

311. Udpacgal intracellular transport (reversible) (UDPACGALtl_REV)
   Uridine-5'-Diphosphate-N-Acetyl-D-Galactosamine [lysosome] => Uridine-5'-Diphosphate-N-Acetyl-D-Galactosamine [cytoplasm]

312. Udp intracellular transport (UDPtl)
   Uridine Diphosphate [cytoplasm] => Uridine Diphosphate [lysosome]

313. Udp intracellular transport (reversible) (UDPtl_REV)
   Uridine Diphosphate [lysosome] => Uridine Diphosphate [cytoplasm]

314. Uridine facilated transport from lysosome (Uritl)
   26.3652 prot_Q99P65 [cytoplasm] + Uridine [lysosome] => Uridine [cytoplasm]
   Genes: Slc29a3

315. Uridine facilated transport from lysosome (reversible) (Uritl_REV)
   26.3652 prot_Q99P65 [cytoplasm] + Uridine [cytoplasm] => Uridine [lysosome]
   Genes: Slc29a3

316. Intracellular Transport of 1-Linoleoyl-Cholesterol, Cholesterol-Ester (18:2, Delta 9, 12) (XOLEST182tl)
   1-Linoleoyl-Cholesterol, Cholesterol-Ester (18:2, Delta 9, 12) [cytoplasm] => 1-Linoleoyl-Cholesterol, Cholesterol-Ester (18:2, Delta 9, 12) [lysosome]

317. Intracellular Transport of 1-Linoleoyl-Cholesterol, Cholesterol-Ester (18:2, Delta 9, 12) (reversible) (XOLEST182tl_REV)
   1-Linoleoyl-Cholesterol, Cholesterol-Ester (18:2, Delta 9, 12) [lysosome] => 1-Linoleoyl-Cholesterol, Cholesterol-Ester (18:2, Delta 9, 12) [cytoplasm]

318. Intracellular Transport of 1-Gamma-Linolenoyl-Cholesterol, Cholesterol-Ester (18:3, Delta 6, 9, 12) (XOLEST183tl)
   1-Gamma-Linolenoyl-Cholesterol, Cholesterol-Ester (18:3, Delta 6, 9, 12) [cytoplasm] => 1-Gamma-Linolenoyl-Cholesterol, Cholesterol-Ester (18:3, Delta 6, 9, 12) [lysosome]

319. Intracellular Transport of 1-Gamma-Linolenoyl-Cholesterol, Cholesterol-Ester (18:3, Delta 6, 9, 12) (reversible) (XOLEST183tl_REV)
   1-Gamma-Linolenoyl-Cholesterol, Cholesterol-Ester (18:3, Delta 6, 9, 12) [lysosome] => 1-Gamma-Linolenoyl-Cholesterol, Cholesterol-Ester (18:3, Delta 6, 9, 12) [cytoplasm]

320. Intracellular Transport of 1-Timnodnoyl-Cholesterol, Cholesterol-Ester (20:5, Delta 5, 8, 11, 14, 17) (XOLEST205tl)
   1-Timnodnoyl-Cholesterol, Cholesterol-Ester (20:5, Delta 5,8,11,14,17) [cytoplasm] => 1-Timnodnoyl-Cholesterol, Cholesterol-Ester (20:5, Delta 5,8,11,14,17) [lysosome]

321. Intracellular Transport of 1-Timnodnoyl-Cholesterol, Cholesterol-Ester (20:5, Delta 5, 8, 11, 14, 17) (reversible) (XOLEST205tl_REV)
   1-Timnodnoyl-Cholesterol, Cholesterol-Ester (20:5, Delta 5,8,11,14,17) [lysosome] => 1-Timnodnoyl-Cholesterol, Cholesterol-Ester (20:5, Delta 5,8,11,14,17) [cytoplasm]

322. Intracellular Transport of Cholesteryl Docosahexanoate, Cholesterol-Ester (22:6, Delta 4, 7, 10, 13, 16, 19) (XOLEST226tl)
   Cholesteryl Docosahexanoate, Cholesterol-Ester (22:6, Delta 4,7,10,13,16,19) [cytoplasm] => Cholesteryl Docosahexanoate, Cholesterol-Ester (22:6, Delta 4,7,10,13,16,19) [lysosome]

323. Intracellular Transport of Cholesteryl Docosahexanoate, Cholesterol-Ester (22:6, Delta 4, 7, 10, 13, 16, 19) (reversible) (XOLEST226tl_REV)
   Cholesteryl Docosahexanoate, Cholesterol-Ester (22:6, Delta 4,7,10,13,16,19) [lysosome] => Cholesteryl Docosahexanoate, Cholesterol-Ester (22:6, Delta 4,7,10,13,16,19) [cytoplasm]

324. Transport reaction (r0932)
   Arachidonate [lysosome] => Arachidonate [cytoplasm]

325. Transport reaction (reversible) (r0932_REV)
   Arachidonate [cytoplasm] => Arachidonate [lysosome]

326. Transport reaction (r0937)
   Hexadecanoate (N-C16:0) [lysosome] => Hexadecanoate (N-C16:0) [cytoplasm]

327. Transport reaction (reversible) (r0937_REV)
   Hexadecanoate (N-C16:0) [cytoplasm] => Hexadecanoate (N-C16:0) [lysosome]

328. Solute carrier family 27 (fatty acid transporter), member 5 TCDB:4.C.1.1.5 TCDB:4.C.1.1.8 (r0984)
   0.607563 prot_Q4LDG0 [cytoplasm] + Stearidonic Acid C18:4, N-3 [lysosome] => Stearidonic Acid C18:4, N-3 [cytoplasm]
   Genes: Slc27a5

329. Solute carrier family 27 (fatty acid transporter), member 5 TCDB:4.C.1.1.5 TCDB:4.C.1.1.8 (reversible) (r0984_REV)
   0.607563 prot_Q4LDG0 [cytoplasm] + Stearidonic Acid C18:4, N-3 [cytoplasm] => Stearidonic Acid C18:4, N-3 [lysosome]
   Genes: Slc27a5

330. Vesicular transport (r0986)
   Linoleate [lysosome] => Linoleate [endoplasmic_reticulum]

331. Vesicular transport (r0987)
   Linoleate [lysosome] => Linoleate [cytoplasm]

332. Vesicular transport (reversible) (r0987_REV)
   Linoleate [cytoplasm] => Linoleate [lysosome]

333. Vesicular transport (r1301)
   Octadecenoate (N-C18:1) [lysosome] => Octadecenoate (N-C18:1) [endoplasmic_reticulum]

334. Vesicular transport (r1302)
   Octadecenoate (N-C18:1) [lysosome] => Octadecenoate (N-C18:1) [cytoplasm]

335. Vesicular transport (reversible) (r1302_REV)
   Octadecenoate (N-C18:1) [cytoplasm] => Octadecenoate (N-C18:1) [lysosome]